Valine, leucine and isoleucine degradation in Novosphingobium aromaticivorans DSM 12444
Subsystem of EMBL GEMs Novosphingobium aromaticivorans DSM 12444, a genome-scale metabolic model of Novosphingobium aromaticivorans DSM 12444. It holds 4 reactions and 4 genes.
The model file names no subsystems; reactions are grouped by the subsystem or pathway that their identifiers have in BiGG, VMH, KEGG or MetaCyc, so a group may be only a fragment of its pathway.

- H2O + 2-Methylprop-2-enoyl-CoA -> (S)-3-Hydroxyisobutyryl-CoA in the cytosol. 3-hydroxyacyl-CoA dehydratase (3-hydroxyisobutyryl-CoA) (mitochondria) (EC 4.2.1.17), no gene assigned.
- H2O + Trans-2-Methylbut-2-enoyl-CoA <-> (S)-3-Hydroxy-2-methylbutyryl-CoA in the cytosol. 2 Methylprop 2 enoyl CoA  2 Methylbut 2 enoyl CoA (EC 4.2.1.17), encoded by WP_011444164.1 or WP_011906704.1.
- NAD+ + (S)-3-Hydroxy-2-methylbutyryl-CoA <-> H+ + NADH + 2-Methyl-3-acetoacetyl-CoA in the cytosol. 3 hydroxyacyl CoA dehydrogenase  2 Methylacetoacetyl CoA (EC 1.1.1.35), no gene assigned.
- CoA + 2-Methyl-3-acetoacetyl-CoA -> Acetyl-CoA + Propanoyl-CoA in the cytosol. 2-Methylacetyl-CoA thiolase (EC 2.3.1.9), encoded by WP_011444728.1 or WP_011444881.1.